# Nitrogen cycle - Campylobacter lanienae
KEGG pathway clx01310
Organism: Campylobacter lanienae (Prokaryotes > Bacteria > Campylobacterota > Campylobacter)
Derived from the reference map by orthology, which does not show that the pathway is active here.
Class: Pathway map

This map is essentially the same as map00910 Nitrogen metabolism, but an emphasis here is how chemical compounds are transformed as a biogeochemical cycle and how different microorganisms are involved in specific transformation processes represented by KEGG module M numbers. They include: nitrogen fixation of converting atmospheric nitrogen to ammonia by diazotrophs, such as Rhizobium and Klebsiella, nitrification or oxidation of ammonia to nitrite and nitrate by denitrifying bacteria, such as Nitrosospira, denitrification or reduction of nitrate ultimately to molecular nitrogen by denitrifying bacteria, such as Pseudomonas, dissimilatory nitrate reduction from nitrate to ammonia by many bacteria including Enterobacteria, and annamox or anaerobic ammonium oxidation for conversion of nitrite and ammonium ion directly to molecular nitrogen by certain Planctomycetota. In the nitrogen cycle, eukaryotes are involved only in the energy-consuming assimilatory nitrate reduction. More details of organism groups responsible for each transformation step can be viewed from Taxonomy mapping.

## Dissimilatory nitrate reduction, nitrate => ammonia (module M00530, complete in this genome)
1. Nitrate => Nitrite. Nitrite + Acceptor + H2O <=> Nitrate + Reduced acceptor (R00798, EC 1.7.99.-). Catalysed by nitrate reductase (cytochrome): napA (CLAN_0933); nitrate reductase (cytochrome), electron transfer subunit: napB (CLAN_0930). Alternatively: 2 Ferrocytochrome + Nitrate <=> 2 Ferricytochrome + Nitrite + H2O (R03071, EC 1.9.6.1). Catalysed by nitrate reductase (cytochrome): napA.
2. Nitrite => Ammonia. Ammonia + 2 H2O + 6 Ferricytochrome c <=> Nitrite + 6 Ferrocytochrome c + 6 H+ (R05712, EC 1.7.2.2). Catalysed by nitrite reductase (cytochrome c-552): nrfA (CLAN_0314); cytochrome c nitrite reductase small subunit: nrfH (CLAN_0313).

## Further reactions
- Nitrous oxide => Nitrogen. Nitrogen + 2 Ferricytochrome c + H2O <=> Nitrous oxide + 2 Ferrocytochrome c + 2 H+ (R02804, EC 1.7.2.4). Catalysed by nitrous-oxide reductase: nosZ (CLAN_1197).

## Modules complete in this genome
- Dissimilatory nitrate reduction, nitrate => ammonia (M00530)
